Gut microbiome atlas model msp_0189: Pantothenate and CoA biosynthesis
Organism: Blautia sp. CAG:237 (metagenomic species pangenome msp_0189)
12 reactions.
The model file names no subsystems; reactions are grouped by the subsystem or pathway that their identifiers have in BiGG, VMH, KEGG or MetaCyc, so a group may be only a fragment of its pathway.

1. 2-Acetolactate pyruvate-lyase (carboxylating), EC 2.2.1.6, 4.1.3.18
   2 Pyruvate + H+ → CO2 + ALCTT  (cytosol)

2. 2,3-Dihydroxy-3-methylbutanoate:NADP+ oxidoreductase (isomerizing), EC 1.1.1.86
   NADPH + H+ + ALCTT → NADP + 2,3-Dihydroxy-isovalerate  (cytosol)

3. 2,3-Dihydroxy-3-methylbutanoate hydro-lyase, EC 4.2.1.9
   2,3-Dihydroxy-isovalerate → H2O + 3-Methyl-2-oxobutanoate  (cytosol)

4. (R)-Pantoate:NADP+ 2-oxidoreductase, EC 1.1.1.169
   NADPH + H+ + 2-Dehydropantoate → NADP + Pantoate  (cytosol)

5. ATP:pantothenate 4'-phosphotransferase, EC 2.7.1.33, 2.7.1.34
   ATP + Pantetheine → ADP + Phosphopantetheine  (cytosol)

6. ATP:pantetheine-4'-phosphate adenylyltransferase, EC 2.7.7.3
   ATP + Phosphopantetheine ⇌ PPi + Dephospho-CoA  (cytosol)

7. ATP:dephospho-CoA 3'-phosphotransferase, EC 2.7.1.24
   ATP + Dephospho-CoA → ADP + CoA  (cytosol)

8. ATP:pantothenate 4'-phosphotransferase, EC 2.7.1.33
   ATP + N-Pantothenoylcysteine ⇌ ADP + (R)-4'-Phosphopantothenoyl-L-cysteine  (cytosol)

9. N-[(R)-4'-Phosphopantothenoyl]-L-cysteine carboxy-lyase, EC 4.1.1.36
   H+ + (R)-4'-Phosphopantothenoyl-L-cysteine → CO2 + Phosphopantetheine  (cytosol)

10. CoA:apo-[acyl-carrier-protein] pantetheinephosphotransferase, EC 2.7.8.7
   CoA + apo-ACP → Adenosine 3-5-bisphosphate + ACP  (cytosol)

11. ATP:pantothenate 4'-phosphotransferase, EC 2.7.1.33
   ATP + PAN → ADP + 4-phosphopantothenate  (cytosol)

12. phosphopantothenate-cysteine ligase, EC 6.3.2.5
   CTP + L-Cysteine + 4-phosphopantothenate → PPi + CMP + (R)-4'-Phosphopantothenoyl-L-cysteine  (cytosol)